One subsystem of iRno_heart (BonnieDougherty/Cardiotoxicity), a genome-scale metabolic model of an organism or community that the file does not name: 548 reactions and 97 genes (part 3 of 3).

382. RCR10667, EC 2.3.1.7
   9-heptadecenoyl-CoA + L-carnitine <-> CoA + heptadecenoylcarnitine(8)  (endoplasmic reticulum)
   Genes: 311849

383. RCR10668, EC 2.3.1.7
   CoA + stearoylcarnitine <-> L-carnitine + stearoyl-CoA  (endoplasmic reticulum)
   Genes: 311849

384. RCR10669, EC 2.3.1.7
   (13Z)-octadecenoyl-CoA + L-carnitine <-> CoA + octadecenoylcarnitine(5)  (endoplasmic reticulum)
   Genes: 311849

385. RCR10670, EC 2.3.1.7
   CoA + L-oleoylcarnitine <-> L-carnitine + oleoyl-CoA  (endoplasmic reticulum)
   Genes: 311849
   Evidence: PMID 1735445, 1988962, 2355017, 6361812, 7892212

386. RCR10671, EC 2.3.1.7
   CoA + nonadecanoylcarnitine <-> L-carnitine + nonadecanoyl-CoA  (endoplasmic reticulum)
   Genes: 311849

387. RCR10672, EC 2.3.1.7
   CoA + eicosanoylcarnitine <-> eicosanoyl-CoA + L-carnitine  (endoplasmic reticulum)
   Genes: 311849

388. RCR11738, EC 6.2.1.3
   AMP + eicosanoyl-CoA + PPi <-> ATP + CoA + eicosanoate  (endoplasmic reticulum)
   Genes: 113976 or 171410 or 25288 or 94340 or 117243 or 301120 or 114024 or 65192

389. RCR10673, EC 2.3.1.7
   (11Z)-eicosenoyl-CoA + L-carnitine <-> CoA + eicosenoylcarnitine(9)  (endoplasmic reticulum)
   Genes: 311849

390. RCR10674, EC 2.3.1.7
   9-eicosenoyl-CoA + L-carnitine <-> CoA + eicosenoylcarnitine(11)  (endoplasmic reticulum)
   Genes: 311849

391. RCR10675, EC 2.3.1.7
   (13Z)-eicosenoyl-CoA + L-carnitine <-> CoA + eicosenoylcarnitine(7)  (endoplasmic reticulum)
   Genes: 311849

392. RCR10676, EC 2.3.1.7
   CoA + heneicosanoylcarnitine <-> heneicosanoyl-CoA + L-carnitine  (endoplasmic reticulum)
   Genes: 311849

393. RCR11744, EC 6.2.1.3
   AMP + heneicosanoyl-CoA + PPi <-> ATP + CoA + henicosanoic acid  (endoplasmic reticulum)
   Genes: 113976 or 171410 or 25288 or 94340 or 117243 or 301120 or 114024 or 65192

394. RCR10677, EC 2.3.1.7
   CoA + docosanoylcarnitine <-> docosanoyl-CoA + L-carnitine  (endoplasmic reticulum)
   Genes: 311849

395. RCR11745, EC 6.2.1.3
   AMP + docosanoyl-CoA + PPi <-> ATP + behenic acid + CoA  (endoplasmic reticulum)
   Genes: 113976 or 171410 or 25288 or 94340 or 117243 or 301120 or 114024 or 65192

396. RCR10678, EC 2.3.1.7
   (13Z)-docosenoyl-CoA + L-carnitine <-> CoA + docosenoylcarnitine  (endoplasmic reticulum)
   Genes: 311849

397. RCR10679, EC 2.3.1.7
   (11Z)-docosenoyl-CoA + L-carnitine <-> CoA + docosenoylcarnitine(11)  (endoplasmic reticulum)
   Genes: 311849

398. RCR10680, EC 2.3.1.7
   CoA + octadecatrienoylcarnitine <-> L-carnitine + linolenoyl-CoA  (endoplasmic reticulum)
   Genes: 311849

399. RCR10681, EC 2.3.1.7
   (4Z,7Z,10Z,13Z,16Z,19Z)-docosahexaenoyl-CoA + L-carnitine <-> CoA + docosahexaenoylcarnitine  (endoplasmic reticulum)
   Genes: 311849

400. RCR10682, EC 2.3.1.7
   CoA + linoleic-carnitine <-> L-carnitine + linoleoyl-CoA  (endoplasmic reticulum)
   Genes: 311849

401. RCR10683, EC 2.3.1.7
   CoA + gamma-linolenoylcarnitine <-> gamma-linolenoyl-CoA + L-carnitine  (endoplasmic reticulum)
   Genes: 311849

402. RCR11764, EC 6.2.1.3
   AMP + gamma-linolenoyl-CoA + PPi <-> ATP + CoA + gamma-linolenate  (endoplasmic reticulum)
   Genes: 113976 or 171410 or 25288 or 94340 or 117243 or 301120 or 114024 or 65192
   Evidence: PMID 8584017

403. RCR10684, EC 2.3.1.7
   CoA + eicosatrienoylcarnitine <-> dihomo-gamma-linolenoyl-CoA + L-carnitine  (endoplasmic reticulum)
   Genes: 311849

404. RCR11765, EC 6.2.1.3
   AMP + dihomo-gamma-linolenoyl-CoA + PPi <-> ATP + CoA + dihomo-gamma-linolenate  (endoplasmic reticulum)
   Genes: 113976 or 171410 or 25288 or 94340 or 117243 or 301120 or 114024 or 65192

405. RCR10685, EC 2.3.1.7
   (7Z,10Z,13Z,16Z)-docosatetraenoyl-CoA + L-carnitine <-> CoA + ocosatetraenoylcarnitine  (endoplasmic reticulum)
   Genes: 311849

406. RCR10686, EC 2.3.1.7
   (11Z,14Z)-eicosadienoyl-CoA + L-carnitine <-> CoA + eicosadienoylcarnitine  (endoplasmic reticulum)
   Genes: 311849

407. RCR10687, EC 2.3.1.7
   CoA + tricosanoylcarnitine <-> L-carnitine + tricosanoyl-CoA  (endoplasmic reticulum)
   Genes: 311849

408. RCR10688, EC 2.3.1.7
   CoA + tetracosanoylcarnitine <-> L-carnitine + tetracosanoyl-CoA  (endoplasmic reticulum)
   Genes: 311849

409. RCR12457, EC 2.3.1.7
   CoA + malonyl-carnitin <-> L-carnitine + malonyl-CoA  (endoplasmic reticulum)
   Genes: 311849
   Evidence: PMID 1735445, 1988962, 2355017, 6361812, 7892212

410. RCR12458, EC 2.3.1.7
   CoA + tetradecanoylcarnitine <-> L-carnitine + myristoyl-CoA  (endoplasmic reticulum)
   Genes: 311849

411. RCR12459, EC 2.3.1.7
   5-tetradecenoyl-CoA + L-carnitine <-> CoA + tetradecenoylcarnitine(9)  (endoplasmic reticulum)
   Genes: 311849

412. RCR12461, EC 2.3.1.7
   (7Z)-octadecenoyl-CoA + L-carnitine <-> CoA + octadecenoylcarnitine(11)  (endoplasmic reticulum)
   Genes: 311849

413. RCR12463, EC 2.3.1.7
   (8Z,11Z)-eicosadienoyl-CoA + L-carnitine <-> (8Z,11Z)-eicosadienoylcarnitine + CoA  (endoplasmic reticulum)
   Genes: 311849

414. RCR12464, EC 2.3.1.7
   (5Z,8Z,11Z)-eicosatrienoyl-CoA + L-carnitine <-> (5Z,8Z,11Z)-eicosatrienoylcarnitine + CoA  (endoplasmic reticulum)
   Genes: 311849

415. RCR12465, EC 2.3.1.7
   (6Z,9Z,12Z,15Z)-octadecatetraenoyl-CoA + L-carnitine <-> (6Z,9Z,12Z,15Z)-octadecatetraenoylcarnitine + CoA  (endoplasmic reticulum)
   Genes: 311849

416. RCR12466, EC 2.3.1.7
   (8Z,11Z,14Z,17Z)-eicosatetraenoyl-CoA + L-carnitine <-> (8Z,11Z,14Z,17Z)-eicosatetraenoylcarnitine + CoA  (endoplasmic reticulum)
   Genes: 311849

417. RCR12467, EC 2.3.1.7
   (5Z,8Z,11Z,14Z,17Z)-eicosapentaenoyl-CoA + L-carnitine <-> (5Z,8Z,11Z,14Z,17Z)-eicosapentaenoylcarnitine + CoA  (endoplasmic reticulum)
   Genes: 311849

418. RCR12468, EC 2.3.1.7
   (7Z,10Z,13Z,16Z,19Z)-docosapentaenoyl-CoA + L-carnitine <-> (7Z,10Z,13Z,16Z,19Z)-docosapentaenoylcarnitine + CoA  (endoplasmic reticulum)
   Genes: 311849

419. RCR12469, EC 2.3.1.7
   (11Z,14Z,17Z)-eicosatrienoyl-CoA + L-carnitine <-> (11Z,14Z,17Z)-eicosatrienoylcarnitine + CoA  (endoplasmic reticulum)
   Genes: 311849

420. RCR12470, EC 2.3.1.7
   13,16,19-docosatrienoyl-CoA + L-carnitine <-> 13,16,19-docosatrienoylcarnitine + CoA  (endoplasmic reticulum)
   Genes: 311849

421. RCR12471, EC 2.3.1.7
   10,13,16,19-docosatetraenoyl-CoA + L-carnitine <-> 10,13,16,19-docosatetraenoylcarnitine + CoA  (endoplasmic reticulum)
   Genes: 311849

422. RCR12472, EC 2.3.1.7
   12,15,18,21-tetracosatetraenoyl-CoA + L-carnitine <-> 12,15,18,21-tetracosatetraenoylcarnitine + CoA  (endoplasmic reticulum)
   Genes: 311849

423. RCR12473, EC 2.3.1.7
   arachidonyl-carnitine + CoA <-> arachidonyl-CoA + L-carnitine  (endoplasmic reticulum)
   Genes: 311849
   Evidence: PMID 1735445, 1988962, 2355017, 6361812, 7892212

424. RCR11766, EC 6.2.1.3
   AMP + arachidonyl-CoA + PPi <-> arachidonate + ATP + CoA  (endoplasmic reticulum)
   Genes: 113976 or 171410 or 25288 or 94340 or 117243 or 301120 or 114024 or 65192
   Evidence: PMID 8584017, 12525535, 11889465

425. RCR12474, EC 2.3.1.7
   (4Z,7Z,10Z,13Z,16Z)-docosapentaenoyl-CoA + L-carnitine <-> (4Z,7Z,10Z,13Z,16Z)-docosapentaenoylcarnitine + CoA  (endoplasmic reticulum)
   Genes: 311849

426. RCR12475, EC 2.3.1.7
   (13Z,16Z)-docosadienoyl-CoA + L-carnitine <-> (13Z,16Z)-docosadienoylcarnitine + CoA  (endoplasmic reticulum)
   Genes: 311849

427. RCR12476, EC 2.3.1.7
   10,13,16-docosatrienoyl-CoA + L-carnitine <-> 10,13,16-docosatrienoylcarnitine + CoA  (endoplasmic reticulum)
   Genes: 311849

428. RCR12480, EC 2.3.1.7
   (15Z)-tetracosenoyl-CoA + L-carnitine <-> (15Z)-tetracosenoylcarnitine + CoA  (endoplasmic reticulum)
   Genes: 311849

429. RCR12482, EC 2.3.1.7
   CoA + hexacosanoylcarnitine <-> hexacosanoyl-CoA + L-carnitine  (endoplasmic reticulum)
   Genes: 311849

430. RCR11751, EC 6.2.1.3
   AMP + hexacosanoyl-CoA + PPi <-> ATP + cerotic acid + CoA  (endoplasmic reticulum)
   Genes: 113976 or 171410 or 25288 or 94340 or 117243 or 301120 or 114024 or 65192

431. RCR12484, EC 2.3.1.7
   CoA + hexacosenoylcarnitine <-> hexacosenoyl-CoA + L-carnitine  (endoplasmic reticulum)
   Genes: 311849

432. RCR11752, EC 6.2.1.3
   AMP + hexacosenoyl-CoA + PPi <-> ATP + CoA + ximenic acid  (endoplasmic reticulum)
   Genes: 113976 or 171410 or 25288 or 94340 or 117243 or 301120 or 114024 or 65192

433. RCR12486, EC 2.3.1.7
   (9Z,12Z,15Z,18Z,21Z)-tetracosapentaenoyl-CoA + L-carnitine <-> (9Z,12Z,15Z,18Z,21Z)-tetracosapentaenoylcarnitine + CoA  (endoplasmic reticulum)
   Genes: 311849

434. RCR12488, EC 2.3.1.7
   (9Z,12Z,15Z,18Z)-tetracosatetraenoyl-CoA + L-carnitine <-> (9Z,12Z,15Z,18Z)-tetracosatetraenoylcarnitine + CoA  (endoplasmic reticulum)
   Genes: 311849

435. RCR12490, EC 2.3.1.7
   (6Z,9Z,12Z,15Z,18Z)-tetracosapentaenoyl-CoA + L-carnitine <-> (6Z,9Z,12Z,15Z,18Z)-tetracosapentaenoylcarnitine + CoA  (endoplasmic reticulum)
   Genes: 311849

436. RCR12492, EC 2.3.1.7
   (6Z,9Z,12Z,15Z,18Z,21Z)-tetracosahexaenoyl-CoA + L-carnitine <-> (6Z,9Z,12Z,15Z,18Z,21Z)-tetracosahexaenoylcarnitine + CoA  (endoplasmic reticulum)
   Genes: 311849

437. RCR14510, EC 2.3.1.7
   CoA + O-acetylcarnitine <-> acetyl-CoA + L-carnitine  (endoplasmic reticulum)
   Genes: 311849
   Evidence: PMID 14598172, 2351134, 6361812, 8132483, 11257506, 3759988

438. RCR14511, EC 2.3.1.7
   CoA + octadecenoylcarnitine(7) <-> cis-vaccenoyl-CoA + L-carnitine  (endoplasmic reticulum)
   Genes: 311849

439. RCR11735, EC 6.2.1.3
   AMP + cis-vaccenoyl-CoA + PPi <-> ATP + cis-vaccenic acid + CoA  (endoplasmic reticulum)
   Genes: 113976 or 171410 or 25288 or 94340 or 117243 or 301120 or 114024 or 65192

440. RCR11720, EC 6.2.1.3
   AMP + myristoyl-CoA + PPi <-> ATP + CoA + myristic acid  (endoplasmic reticulum)
   Genes: 113976 or 171410 or 25288 or 94340 or 117243 or 301120 or 114024 or 65192

441. RCR11749, EC 6.2.1.3
   AMP + PPi + tetracosanoyl-CoA <-> ATP + CoA + lignocerate  (endoplasmic reticulum)
   Genes: 113976 or 171410 or 25288 or 94340 or 117243 or 301120 or 114024 or 65192

442. RCR11748, EC 6.2.1.3
   AMP + PPi + tricosanoyl-CoA <-> ATP + CoA + tricosanoic acid  (endoplasmic reticulum)
   Genes: 113976 or 171410 or 25288 or 94340 or 117243 or 301120 or 114024 or 65192

443. RCR11763, EC 6.2.1.3
   AMP + linoleoyl-CoA + PPi <-> ATP + CoA + linoleate  (endoplasmic reticulum)
   Genes: 113976 or 171410 or 25288 or 94340 or 117243 or 301120 or 114024 or 65192
   Evidence: PMID 8584017

444. RCR11753, EC 6.2.1.3
   AMP + linolenoyl-CoA + PPi <-> ATP + CoA + linolenate  (endoplasmic reticulum)
   Genes: 113976 or 171410 or 25288 or 94340 or 117243 or 301120 or 114024 or 65192
   Evidence: PMID 10479480, 9784915

445. RCR11737, EC 6.2.1.3
   AMP + nonadecanoyl-CoA + PPi <-> ATP + CoA + nonadecylic acid  (endoplasmic reticulum)
   Genes: 113976 or 171410 or 25288 or 94340 or 117243 or 301120 or 114024 or 65192

446. RCR11731, EC 6.2.1.3
   AMP + PPi + stearoyl-CoA <-> ATP + CoA + stearate  (endoplasmic reticulum)
   Genes: 113976 or 171410 or 25288 or 94340 or 117243 or 301120 or 114024 or 192272 or 65192 or 681337 or 50559
   Evidence: PMID 8584017

447. RCR10689, EC 3.1.1.3
   1,2-diacylglycerol-LD-PI pool + H2O -> 1-acylglycerol-LD-PI pool + fatty acid-LD-PI pool  (cytosol)
   Genes: 24254 or 100911615 or 117554 or 24538 or 25702 or 291437 or 361676 or 50682 or 84028
   Evidence: PMID 11812220, 15224187

448. RCR10694, EC 3.1.1.23
   1-acylglycerol-LD-PI pool + H2O -> fatty acid-LD-PI pool + glycerol  (cytosol)
   Genes: 29254 or 305795 or 499913
   Evidence: PMID 15272052, 8526865, 889853, 9341166

449. RCR10690, EC 3.1.1.3
   1,2-diacylglycerol-LD-PE pool + H2O -> 1-acylglycerol-LD-PE pool + fatty acid-LD-PE pool  (cytosol)
   Genes: 24254 or 100911615 or 117554 or 24538 or 25702 or 291437 or 361676 or 50682 or 84028
   Evidence: PMID 11812220, 15224187

450. RCR10692, EC 3.1.1.23
   1-acylglycerol-LD-PE pool + H2O -> fatty acid-LD-PE pool + glycerol  (cytosol)
   Genes: 29254 or 305795 or 499913
   Evidence: PMID 15272052, 8526865, 889853, 9341166

451. RCR10691, EC 3.1.1.3
   1,2-diacylglycerol-LD-PS pool + H2O -> 1-acylglycerol-LD-PS pool + fatty acid-LD-PS pool  (cytosol)
   Genes: 24254 or 100911615 or 117554 or 24538 or 25702 or 291437 or 361676 or 50682 or 84028
   Evidence: PMID 11812220, 15224187

452. RCR10693, EC 3.1.1.23
   1-acylglycerol-LD-PS pool + H2O -> fatty acid-LD-PS pool + glycerol  (cytosol)
   Genes: 29254 or 305795 or 499913
   Evidence: PMID 15272052, 8526865, 889853, 9341166

453. RCR11710, EC 6.2.1.3
   (6Z,9Z,12Z,15Z)-octadecatetraenoyl-CoA + AMP + PPi <-> ATP + CoA + stearidonic acid  (cytosol)
   Genes: 113976 or 171410 or 25288 or 94340 or 117243 or 301120 or 114024 or 65192
   Evidence: PMID 15292367

454. RCR11711, EC 6.2.1.3
   (8Z,11Z,14Z,17Z)-eicosatetraenoyl-CoA + AMP + PPi <-> ATP + CoA + omega-3-arachidonic acid  (cytosol)
   Genes: 113976 or 171410 or 25288 or 94340 or 117243 or 301120 or 114024 or 65192
   Evidence: PMID 15292367

455. RCR11712, EC 6.2.1.3
   (5Z,8Z,11Z,14Z,17Z)-eicosapentaenoyl-CoA + AMP + PPi <-> ATP + CoA + EPA  (cytosol)
   Genes: 113976 or 171410 or 25288 or 94340 or 117243 or 301120 or 114024 or 65192
   Evidence: PMID 10479480, 9784915, 15292367

456. RCR11713, EC 6.2.1.3
   (7Z,10Z,13Z,16Z,19Z)-docosapentaenoyl-CoA + AMP + PPi <-> ATP + CoA + DPA  (cytosol)
   Genes: 113976 or 171410 or 25288 or 94340 or 117243 or 301120 or 114024 or 65192
   Evidence: PMID 15292367

457. RCR11714, EC 6.2.1.3
   (4Z,7Z,10Z,13Z,16Z,19Z)-docosahexaenoyl-CoA + AMP + PPi <-> ATP + CoA + DHA  (cytosol)
   Genes: 113976 or 171410 or 25288 or 94340 or 117243 or 301120 or 114024 or 65192
   Evidence: PMID 15292367

458. RCR11721, EC 6.2.1.3
   5-tetradecenoyl-CoA + AMP + PPi <-> ATP + CoA + physeteric acid  (endoplasmic reticulum)
   Genes: 113976 or 171410 or 25288 or 94340 or 117243 or 301120 or 114024 or 65192

459. RCR11722, EC 6.2.1.3
   (9E)-tetradecenoic acid + ATP + CoA <-> (9E)-tetradecenoyl-CoA + AMP + PPi  (endoplasmic reticulum)
   Genes: 113976 or 171410 or 25288 or 94340 or 117243 or 301120 or 114024 or 65192

460. RCR11723, EC 6.2.1.3
   (7Z)-tetradecenoic acid + ATP + CoA <-> (7Z)-tetradecenoyl-CoA + AMP + PPi  (endoplasmic reticulum)
   Genes: 113976 or 171410 or 25288 or 94340 or 117243 or 301120 or 114024 or 65192

461. RCR11726, EC 6.2.1.3
   7-hexadecenoyl-CoA + AMP + PPi <-> 7-palmitoleic acid + ATP + CoA  (endoplasmic reticulum)
   Genes: 113976 or 171410 or 25288 or 94340 or 117243 or 301120 or 114024 or 65192

462. RCR11729, EC 6.2.1.3
   (10Z)-heptadecenoic acid + ATP + CoA <-> (10Z)-heptadecenoyl-CoA + AMP + PPi  (endoplasmic reticulum)
   Genes: 113976 or 171410 or 25288 or 94340 or 117243 or 301120 or 114024 or 65192

463. RCR11730, EC 6.2.1.3
   9-heptadecenoyl-CoA + AMP + PPi <-> 9-heptadecylenic acid + ATP + CoA  (endoplasmic reticulum)
   Genes: 113976 or 171410 or 25288 or 94340 or 117243 or 301120 or 114024 or 65192

464. RCR11732, EC 6.2.1.3
   ATP + CoA + oleate -> AMP + oleoyl-CoA + PPi  (endoplasmic reticulum)
   Genes: 113976 or 171410 or 25288 or 94340 or 117243 or 301120 or 114024 or 65192
   Evidence: PMID 8584017

465. RCR11734, EC 6.2.1.3
   (13Z)-octadecenoic acid + ATP + CoA <-> (13Z)-octadecenoyl-CoA + AMP + PPi  (endoplasmic reticulum)
   Genes: 113976 or 171410 or 25288 or 94340 or 117243 or 301120 or 114024 or 65192

466. RCR11736, EC 6.2.1.3
   (6Z,9Z)-octadecadienoic acid + ATP + CoA <-> (6Z,9Z)-octadecadienoyl-CoA + AMP + PPi  (endoplasmic reticulum)
   Genes: 113976 or 171410 or 25288 or 94340 or 117243 or 301120 or 114024 or 65192

467. RCR11739, EC 6.2.1.3
   (11Z)-eicosenoyl-CoA + AMP + PPi <-> ATP + cis-gondoic acid + CoA  (endoplasmic reticulum)
   Genes: 113976 or 171410 or 25288 or 94340 or 117243 or 301120 or 114024 or 65192

468. RCR11740, EC 6.2.1.3
   (13Z)-eicosenoic acid + ATP + CoA <-> (13Z)-eicosenoyl-CoA + AMP + PPi  (endoplasmic reticulum)
   Genes: 113976 or 171410 or 25288 or 94340 or 117243 or 301120 or 114024 or 65192

469. RCR11741, EC 6.2.1.3
   9-eicosenoic acid + ATP + CoA <-> 9-eicosenoyl-CoA + AMP + PPi  (endoplasmic reticulum)
   Genes: 113976 or 171410 or 25288 or 94340 or 117243 or 301120 or 114024 or 65192

470. RCR11742, EC 6.2.1.3
   (8Z,11Z)-eicosadienoyl-CoA + AMP + PPi <-> 8,11-eicosadienoic acid + ATP + CoA  (endoplasmic reticulum)
   Genes: 113976 or 171410 or 25288 or 94340 or 117243 or 301120 or 114024 or 65192

471. RCR11743, EC 6.2.1.3
   (5Z,8Z,11Z)-eicosatrienoyl-CoA + AMP + PPi <-> ATP + CoA + mead acid  (endoplasmic reticulum)
   Genes: 113976 or 171410 or 25288 or 94340 or 117243 or 301120 or 114024 or 65192

472. RCR11746, EC 6.2.1.3
   (13Z)-docosenoyl-CoA + AMP + PPi <-> ATP + cis-erucic acid + CoA  (endoplasmic reticulum)
   Genes: 113976 or 171410 or 25288 or 94340 or 117243 or 301120 or 114024 or 65192

473. RCR11747, EC 6.2.1.3
   (11Z)-docosenoyl-CoA + AMP + PPi <-> ATP + cis-cetoleic acid + CoA  (endoplasmic reticulum)
   Genes: 113976 or 171410 or 25288 or 94340 or 117243 or 301120 or 114024 or 65192

474. RCR11750, EC 6.2.1.3
   (15Z)-tetracosenoyl-CoA + AMP + PPi <-> ATP + CoA + nervonic acid  (endoplasmic reticulum)
   Genes: 113976 or 171410 or 25288 or 94340 or 117243 or 301120 or 114024 or 65192

475. RCR11754, EC 6.2.1.3
   (6Z,9Z,12Z,15Z)-octadecatetraenoyl-CoA + AMP + PPi <-> ATP + CoA + stearidonic acid  (endoplasmic reticulum)
   Genes: 113976 or 171410 or 25288 or 94340 or 117243 or 301120 or 114024 or 65192

476. RCR11755, EC 6.2.1.3
   (8Z,11Z,14Z,17Z)-eicosatetraenoyl-CoA + AMP + PPi <-> ATP + CoA + omega-3-arachidonic acid  (endoplasmic reticulum)
   Genes: 113976 or 171410 or 25288 or 94340 or 117243 or 301120 or 114024 or 65192

477. RCR11756, EC 6.2.1.3
   (5Z,8Z,11Z,14Z,17Z)-eicosapentaenoyl-CoA + AMP + PPi <-> ATP + CoA + EPA  (endoplasmic reticulum)
   Genes: 113976 or 171410 or 25288 or 94340 or 117243 or 301120 or 114024 or 65192
   Evidence: PMID 10479480, 9784915

478. RCR11757, EC 6.2.1.3
   (7Z,10Z,13Z,16Z,19Z)-docosapentaenoyl-CoA + AMP + PPi <-> ATP + CoA + DPA  (endoplasmic reticulum)
   Genes: 113976 or 171410 or 25288 or 94340 or 117243 or 301120 or 114024 or 65192

479. RCR11758, EC 6.2.1.3
   (9Z,12Z,15Z,18Z,21Z)-TPA + ATP + CoA <-> (9Z,12Z,15Z,18Z,21Z)-tetracosapentaenoyl-CoA + AMP + PPi  (endoplasmic reticulum)
   Genes: 113976 or 171410 or 25288 or 94340 or 117243 or 301120 or 114024 or 65192

480. RCR11759, EC 6.2.1.3
   (6Z,9Z,12Z,15Z,18Z,21Z)-THA + ATP + CoA <-> (6Z,9Z,12Z,15Z,18Z,21Z)-tetracosahexaenoyl-CoA + AMP + PPi  (endoplasmic reticulum)
   Genes: 113976 or 171410 or 25288 or 94340 or 117243 or 301120 or 114024 or 65192
   Evidence: PMID 9784915

481. RCR11760, EC 6.2.1.3
   (4Z,7Z,10Z,13Z,16Z,19Z)-docosahexaenoyl-CoA + AMP + PPi <-> ATP + CoA + DHA  (endoplasmic reticulum)
   Genes: 113976 or 171410 or 25288 or 94340 or 117243 or 301120 or 114024 or 65192

482. RCR11761, EC 6.2.1.3
   (11Z,14Z,17Z)-eicosatrienoic acid + ATP + CoA <-> (11Z,14Z,17Z)-eicosatrienoyl-CoA + AMP + PPi  (endoplasmic reticulum)
   Genes: 113976 or 171410 or 25288 or 94340 or 117243 or 301120 or 114024 or 65192

483. RCR11762, EC 6.2.1.3
   13,16,19-docosatrienoic acid + ATP + CoA <-> 13,16,19-docosatrienoyl-CoA + AMP + PPi  (endoplasmic reticulum)
   Genes: 113976 or 171410 or 25288 or 94340 or 117243 or 301120 or 114024 or 65192

484. RCR11767, EC 6.2.1.3
   (7Z,10Z,13Z,16Z)-docosatetraenoyl-CoA + AMP + PPi <-> adrenic acid + ATP + CoA  (endoplasmic reticulum)
   Genes: 113976 or 171410 or 25288 or 94340 or 117243 or 301120 or 114024 or 65192

485. RCR11768, EC 6.2.1.3
   (9Z,12Z,15Z,18Z)-TTA + ATP + CoA <-> (9Z,12Z,15Z,18Z)-tetracosatetraenoyl-CoA + AMP + PPi  (endoplasmic reticulum)
   Genes: 113976 or 171410 or 25288 or 94340 or 117243 or 301120 or 114024 or 65192

486. RCR11769, EC 6.2.1.3
   (6Z,9Z,12Z,15Z,18Z)-TPA + ATP + CoA <-> (6Z,9Z,12Z,15Z,18Z)-tetracosapentaenoyl-CoA + AMP + PPi  (endoplasmic reticulum)
   Genes: 113976 or 171410 or 25288 or 94340 or 117243 or 301120 or 114024 or 65192
   Evidence: PMID 10479480, 9784915

487. RCR11770, EC 6.2.1.3
   (4Z,7Z,10Z,13Z,16Z)-DPA + ATP + CoA <-> (4Z,7Z,10Z,13Z,16Z)-docosapentaenoyl-CoA + AMP + PPi  (endoplasmic reticulum)
   Genes: 113976 or 171410 or 25288 or 94340 or 117243 or 301120 or 114024 or 65192

488. RCR11771, EC 6.2.1.3
   (11Z,14Z)-eicosadienoic acid + ATP + CoA <-> (11Z,14Z)-eicosadienoyl-CoA + AMP + PPi  (endoplasmic reticulum)
   Genes: 113976 or 171410 or 25288 or 94340 or 117243 or 301120 or 114024 or 65192

489. RCR11772, EC 6.2.1.3
   (13Z,16Z)-docosadienoic acid + ATP + CoA <-> (13Z,16Z)-docosadienoyl-CoA + AMP + PPi  (endoplasmic reticulum)
   Genes: 113976 or 171410 or 25288 or 94340 or 117243 or 301120 or 114024 or 65192

490. RCR12348, EC 3.1.2.2
   (6Z,9Z,12Z,15Z)-octadecatetraenoyl-CoA + H2O -> CoA + stearidonic acid  (cytosol)
   Genes: 26759 or 29725 or 192272 or 681337 or 314304 or 50559 or 299193

491. RCR12349, EC 3.1.2.2
   (8Z,11Z,14Z,17Z)-eicosatetraenoyl-CoA + H2O -> CoA + omega-3-arachidonic acid  (cytosol)
   Genes: 26759 or 29725 or 192272 or 681337 or 314304 or 50559 or 299193

492. RCR12350, EC 3.1.2.2
   (5Z,8Z,11Z,14Z,17Z)-eicosapentaenoyl-CoA + H2O -> CoA + EPA  (cytosol)
   Genes: 26759 or 29725 or 192272 or 681337 or 314304 or 50559 or 299193

493. RCR12351, EC 3.1.2.2
   (7Z,10Z,13Z,16Z,19Z)-docosapentaenoyl-CoA + H2O -> CoA + DPA  (cytosol)
   Genes: 26759 or 29725 or 192272 or 681337 or 314304 or 50559 or 299193

494. RCR12352, EC 3.1.2.2
   (4Z,7Z,10Z,13Z,16Z,19Z)-docosahexaenoyl-CoA + H2O -> CoA + DHA  (cytosol)
   Genes: 26759 or 29725 or 192272 or 681337 or 314304 or 50559 or 299193

495. RCR12358
   formyl-CoA + H2O -> CoA + formate  (cytosol)
   Evidence: PMID 9166898

496. RCR12444, EC 2.3.1.7
   CoA + linoleic-carnitine -> L-carnitine + linoleoyl-CoA  (mitochondrion)
   Genes: 25413 or 311849

497. RCR12455, EC 2.3.1.7
   CoA + O-acetylcarnitine <-> acetyl-CoA + L-carnitine  (compartment p)
   Genes: 311849
   Evidence: PMID 2351134, 12562770, 14598172, 6361812, 8132483, 7829107

498. RCR12357, EC 3.1.2.27
   acetyl-CoA + H2O -> acetate + CoA  (compartment p)
   Genes: 170588
   Evidence: PMID 10092594, 16756494

499. RCR12456, EC 2.3.1.137
   CoA + O-propanoylcarnitine <-> L-carnitine + propanoyl-CoA  (compartment p)
   Genes: 311849
   Evidence: PMID 2351134, 12562770, 7654220, 7829107

500. RCR14508, EC 2.3.1.21
   CoA + malonyl-carnitin <-> L-carnitine + malonyl-CoA  (compartment p)
   Genes: 25757 or 308579 or 25756
   Evidence: PMID 1735445, 1988962, 2355017, 6361812, 7892212

501. RCR14509, EC 2.3.1.137
   CoA + L-octanoylcarnitine <-> L-carnitine + octanoyl-CoA  (compartment p)
   Genes: 83842
   Evidence: PMID 1735445, 1988962, 2355017, 6361812, 7892212

502. RCR12356, EC 3.1.2.2
   H2O + propanoyl-CoA -> CoA + propanoate  (compartment p)
   Genes: 26759 or 29725 or 192272 or 681337 or 314304 or 50559 or 299193
   Evidence: PMID 11013297

503. RCR12460, EC 2.3.1.7
   (9E)-octadecenoylcarnitine + CoA -> (9E)-octadecenoyl-CoA + L-carnitine  (endoplasmic reticulum)
   Genes: 311849

504. RCR11733, EC 6.2.1.3
   (9E)-octadecenoyl-CoA + AMP + PPi <-> ATP + CoA + elaidate  (endoplasmic reticulum)
   Genes: 113976 or 171410 or 25288 or 94340 or 117243 or 301120 or 114024 or 65192

505. RCR12462, EC 2.3.1.7
   (6Z,9Z)-octadecadienoylcarnitine + CoA -> (6Z,9Z)-octadecadienoyl-CoA + L-carnitine  (endoplasmic reticulum)
   Genes: 311849

506. RCR12493, EC 3.1.1.23
   1-acylglycerol-chylomicron pool + H2O -> fatty acid-LD-TG1 pool + glycerol  (cytosol)
   Genes: 29254 or 305795 or 499913

507. RCR12494, EC 1.1.5.3
   FAD + sn-glycerol-3-phosphate -> DHAP + FADH2  (mitochondrion)
   Genes: 25062
   Evidence: PMID 7821823, 8687421, 8163052

508. RCR12497, EC 3.1.1.3
   1,2-diacylglycerol-LD-PC pool + H2O -> 1-acylglycerol-LD-PC pool + fatty acid-LD-PC pool  (cytosol)
   Genes: 24254 or 100911615 or 117554 or 24538 or 25702 or 291437 or 361676 or 50682 or 84028
   Evidence: PMID 11812220, 15224187

509. RCR12500, EC 3.1.1.23
   1-acylglycerol-LD-PC pool + H2O -> fatty acid-LD-PC pool + glycerol  (cytosol)
   Genes: 29254 or 305795 or 499913
   Evidence: PMID 15272052, 8526865, 889853, 9341166

510. RCR12498, EC 3.1.1.3
   1,2-diacylglycerol-LD-SM pool + H2O -> 1-acylglycerol-LD-SM pool + fatty acid-LD-SM pool  (cytosol)
   Genes: 24254 or 100911615 or 117554 or 24538 or 25702 or 291437 or 361676 or 50682 or 84028
   Evidence: PMID 11812220, 15224187

511. RCR10695, EC 3.1.1.23
   1-acylglycerol-LD-SM pool + H2O -> fatty acid-LD-SM pool + glycerol  (cytosol)
   Genes: 29254 or 305795 or 499913
   Evidence: PMID 15272052, 8526865, 889853, 9341166

512. RCR14489, EC 2.7.7.63
   ATP + lipoic acid -> lipoyl-AMP + PPi  (cytosol)
   Genes: 316342
   Evidence: PMID 10103005

513. RCR14490, EC 2.7.7.63
   apoA1 + lipoyl-AMP -> [protein]-N6-(lipoyl)lysine + AMP  (cytosol)
   Genes: 316342

514. RCR14514, EC 2.3.1.42
   acyl-CoA-LD-TG2 pool + DHAP -> acylglycerone-phosphate + CoA  (cytosol)
   Genes: 84470

515. RCR30273, EC 3.1.1.34, 3.1.1.23
   chylomicron -> chylomicron remnant + 77243 TAG-chylomicron pool  (compartment s)
   Genes: 24539 or 29254 or 25216 or 305795 or 499913 or 300027
   Evidence: PMID 3942763, 1279089, 5057882, 8728311, 16200213

516. RCR30274, EC 3.1.1.34
   H2O + TAG-chylomicron pool -> 1,2-diacylglycerol-chylomicron pool + fatty acid-chylomicron pool  (compartment s)
   Genes: 24539

517. RCR30275, EC 3.1.1.3
   1,2-diacylglycerol-chylomicron pool + H2O -> 1-acylglycerol-chylomicron pool + fatty acid-chylomicron pool  (compartment s)
   Genes: 24254 or 100911615 or 117554 or 24538 or 25702 or 291437 or 361676 or 50682 or 84028

518. RCR10044, EC 6.2.1.3
   (9Z,12Z,15Z,18Z,21Z)-TPA + ATP + CoA <-> (9Z,12Z,15Z,18Z,21Z)-tetracosapentaenoyl-CoA + AMP + PPi  (cytosol)
   Genes: 113976 or 171410 or 25288 or 94340 or 117243 or 301120 or 114024 or 65192
   Evidence: PMID 15292367

519. RCR10071, EC 3.1.2.2
   (9Z,12Z,15Z,18Z,21Z)-tetracosapentaenoyl-CoA + H2O -> (9Z,12Z,15Z,18Z,21Z)-TPA + CoA  (cytosol)
   Genes: 26759 or 29725 or 192272 or 681337 or 314304 or 50559 or 299193

520. RCR10045, EC 6.2.1.3
   (6Z,9Z,12Z,15Z,18Z,21Z)-THA + ATP + CoA <-> (6Z,9Z,12Z,15Z,18Z,21Z)-tetracosahexaenoyl-CoA + AMP + PPi  (cytosol)
   Genes: 113976 or 171410 or 25288 or 94340 or 117243 or 301120 or 114024 or 65192
   Evidence: PMID 9784915, 15292367

521. RCR10072, EC 3.1.2.2
   (6Z,9Z,12Z,15Z,18Z,21Z)-tetracosahexaenoyl-CoA + H2O -> (6Z,9Z,12Z,15Z,18Z,21Z)-THA + CoA  (cytosol)
   Genes: 26759 or 29725 or 192272 or 681337 or 314304 or 50559 or 299193

522. RCR10046, EC 6.2.1.3
   (11Z,14Z,17Z)-eicosatrienoic acid + ATP + CoA <-> (11Z,14Z,17Z)-eicosatrienoyl-CoA + AMP + PPi  (cytosol)
   Genes: 113976 or 171410 or 25288 or 94340 or 117243 or 301120 or 114024 or 65192

523. RCR10073, EC 3.1.2.2
   (11Z,14Z,17Z)-eicosatrienoyl-CoA + H2O -> (11Z,14Z,17Z)-eicosatrienoic acid + CoA  (cytosol)
   Genes: 26759 or 29725 or 192272 or 681337 or 314304 or 50559 or 299193

524. RCR10047, EC 6.2.1.3
   13,16,19-docosatrienoic acid + ATP + CoA <-> 13,16,19-docosatrienoyl-CoA + AMP + PPi  (cytosol)
   Genes: 113976 or 171410 or 25288 or 94340 or 117243 or 301120 or 114024 or 65192

525. RCR10074, EC 3.1.2.2
   13,16,19-docosatrienoyl-CoA + H2O -> 13,16,19-docosatrienoic acid + CoA  (cytosol)
   Genes: 26759 or 29725 or 192272 or 681337 or 314304 or 50559 or 299193

526. RCR10048, EC 6.2.1.3
   10,13,16,19-docosatetraenoic acid + ATP + CoA <-> 10,13,16,19-docosatetraenoyl-CoA + AMP + PPi  (cytosol)
   Genes: 113976 or 171410 or 25288 or 94340 or 117243 or 301120 or 114024 or 65192

527. RCR10075, EC 3.1.2.2
   10,13,16,19-docosatetraenoyl-CoA + H2O -> 10,13,16,19-docosatetraenoic acid + CoA  (cytosol)
   Genes: 26759 or 29725 or 192272 or 681337 or 314304 or 50559 or 299193

528. RCR10049, EC 6.2.1.3
   12,15,18,21-tetracosatetraenoic acid + ATP + CoA <-> 12,15,18,21-tetracosatetraenoyl-CoA + AMP + PPi  (cytosol)
   Genes: 113976 or 171410 or 25288 or 94340 or 117243 or 301120 or 114024 or 65192

529. RCR10076, EC 3.1.2.2
   12,15,18,21-tetracosatetraenoyl-CoA + H2O -> 12,15,18,21-tetracosatetraenoic acid + CoA  (cytosol)
   Genes: 26759 or 29725 or 192272 or 681337 or 314304 or 50559 or 299193

530. RCR10050, EC 6.2.1.3
   (9Z,12Z,15Z,18Z)-TTA + ATP + CoA <-> (9Z,12Z,15Z,18Z)-tetracosatetraenoyl-CoA + AMP + PPi  (cytosol)
   Genes: 113976 or 171410 or 25288 or 94340 or 117243 or 301120 or 114024 or 65192
   Evidence: PMID 15292367

531. RCR10077, EC 3.1.2.2
   (9Z,12Z,15Z,18Z)-tetracosatetraenoyl-CoA + H2O -> (9Z,12Z,15Z,18Z)-TTA + CoA  (cytosol)
   Genes: 26759 or 29725 or 192272 or 681337 or 314304 or 50559 or 299193

532. RCR10051, EC 6.2.1.3
   (6Z,9Z,12Z,15Z,18Z)-TPA + ATP + CoA <-> (6Z,9Z,12Z,15Z,18Z)-tetracosapentaenoyl-CoA + AMP + PPi  (cytosol)
   Genes: 113976 or 171410 or 25288 or 94340 or 117243 or 301120 or 114024 or 65192
   Evidence: PMID 10479480, 9784915, 15292367

533. RCR10078, EC 3.1.2.2
   (6Z,9Z,12Z,15Z,18Z)-tetracosapentaenoyl-CoA + H2O -> (6Z,9Z,12Z,15Z,18Z)-TPA + CoA  (cytosol)
   Genes: 26759 or 29725 or 192272 or 681337 or 314304 or 50559 or 299193

534. RCR10052, EC 6.2.1.3
   (4Z,7Z,10Z,13Z,16Z)-DPA + ATP + CoA <-> (4Z,7Z,10Z,13Z,16Z)-docosapentaenoyl-CoA + AMP + PPi  (cytosol)
   Genes: 113976 or 171410 or 25288 or 94340 or 117243 or 301120 or 114024 or 65192
   Evidence: PMID 15292367

535. RCR10079, EC 3.1.2.2
   (4Z,7Z,10Z,13Z,16Z)-docosapentaenoyl-CoA + H2O -> (4Z,7Z,10Z,13Z,16Z)-DPA + CoA  (cytosol)
   Genes: 26759 or 29725 or 192272 or 681337 or 314304 or 50559 or 299193

536. RCR10053, EC 6.2.1.3
   (11Z,14Z)-eicosadienoic acid + ATP + CoA <-> (11Z,14Z)-eicosadienoyl-CoA + AMP + PPi  (cytosol)
   Genes: 113976 or 171410 or 25288 or 94340 or 117243 or 301120 or 114024 or 65192

537. RCR10080, EC 3.1.2.2
   (11Z,14Z)-eicosadienoyl-CoA + H2O -> (11Z,14Z)-eicosadienoic acid + CoA  (cytosol)
   Genes: 26759 or 29725 or 192272 or 681337 or 314304 or 50559 or 299193

538. RCR10054, EC 6.2.1.3
   (13Z,16Z)-docosadienoic acid + ATP + CoA <-> (13Z,16Z)-docosadienoyl-CoA + AMP + PPi  (cytosol)
   Genes: 113976 or 171410 or 25288 or 94340 or 117243 or 301120 or 114024 or 65192

539. RCR10081, EC 3.1.2.2
   (13Z,16Z)-docosadienoyl-CoA + H2O -> (13Z,16Z)-docosadienoic acid + CoA  (cytosol)
   Genes: 26759 or 29725 or 192272 or 681337 or 314304 or 50559 or 299193

540. RCR11719, EC 6.2.1.3
   AMP + PPi + tridecanoyl-CoA <-> ATP + CoA + tridecylic acid  (endoplasmic reticulum)
   Genes: 113976 or 171410 or 25288 or 94340 or 117243 or 301120 or 114024 or 65192

541. RCR11724, EC 6.2.1.3
   AMP + pentadecanoyl-CoA + PPi <-> ATP + CoA + pentadecylic acid  (endoplasmic reticulum)
   Genes: 113976 or 171410 or 25288 or 94340 or 117243 or 301120 or 114024 or 65192

542. RCR11725, EC 6.2.1.3
   AMP + palmitoyl-CoA + PPi <-> ATP + CoA + palmitate  (endoplasmic reticulum)
   Genes: 113976 or 171410 or 25288 or 94340 or 117243 or 301120 or 114024 or 65192
   Evidence: PMID 8584017, 10548543, 17379924, 17681178

543. RCR11727, EC 6.2.1.3
   AMP + palmitoleoyl-CoA + PPi <-> ATP + CoA + palmitolate  (endoplasmic reticulum)
   Genes: 113976 or 171410 or 25288 or 94340 or 117243 or 301120 or 114024 or 65192
   Evidence: PMID 8584017, 9784915, 10479480

544. RCR12495, EC 2.3.1.20, 2.3.1.22
   1,2-diacylglycerol-LD-TAG pool + acyl-CoA-LD-TG3 pool -> CoA + TAG-LD pool  (cytosol)
   Genes: 252900 or 84497 or 681211 or 363261
   Evidence: PMID 9789033

545. RCR14513, EC 3.1.1.3
   H2O + TAG-LD pool -> 1,2-diacylglycerol-LD-TAG pool + fatty acid-LD-TG3 pool  (cytosol)
   Genes: 24254 or 100911615 or 117554 or 24538 or 25702 or 291437 or 361676 or 50682 or 84028
   Evidence: PMID 11812220, 15224187

546. RCR12496, EC 3.1.1.3
   1,2-diacylglycerol-LD-TAG pool + H2O -> 1-acylglycerol-LD-TG1 pool + fatty acid-LD-TG2 pool  (cytosol)
   Genes: 24254 or 100911615 or 117554 or 24538 or 25702 or 291437 or 361676 or 50682 or 84028
   Evidence: PMID 11812220, 15224187

547. RCR12499, EC 3.1.1.23
   1-acylglycerol-LD-TG1 pool + H2O -> fatty acid-LD-TG1 pool + glycerol  (cytosol)
   Genes: 29254 or 305795 or 499913
   Evidence: PMID 15272052, 8526865, 889853, 9341166

548. RCR14512, EC 2.7.1.107
   1,2-diacylglycerol-LD-TAG pool + ATP -> ADP + phosphatidate-LD-TAG pool  (cytosol)
   Genes: 81821 or 54248 or 140866 or 25666 or 688705 or 100361138 or 361076 or 368088 or 497978 or 367745

Subsystem: Fatty acid metabolism